# Fatty acid metabolism - Candidatus Paraluminiphilus aquimaris
KEGG pathway paqm01212
Organism: Candidatus Paraluminiphilus aquimaris (Prokaryotes > Bacteria > other Gammaproteobacteria > Paraluminiphilus)
The steps and any description are KEGG's general ones. This genome's genes are matched to them by orthology.
Class: Pathway map

Fatty acid biosynthesis, elongation (module M00083, complete in this genome)
(1) Acetyl-[acyl-carrier protein] + Malonyl-[acyl-carrier protein] => Acetoacetyl-[acp]. Acetyl-[acyl-carrier protein] + Malonyl-[acyl-carrier protein] <=> Acetoacetyl-[acp] + CO2 + Acyl-carrier protein (R04355, EC 2.3.1.179, 2.3.1.41). Catalysed by 3-oxoacyl-[acyl-carrier-protein] synthase I: E0F26_04930; 3-oxoacyl-[acyl-carrier-protein] synthase II: fabF (E0F26_09090).
(2) Acetoacetyl-[acp] => (3R)-3-Hydroxybutanoyl-[acyl-carrier protein]. (3R)-3-Hydroxybutanoyl-[acyl-carrier protein] + NADP+ <=> Acetoacetyl-[acp] + NADPH + H+ (R04533, EC 1.1.1.100). Catalysed by 3-oxoacyl-[acyl-carrier protein] reductase: E0F26_07545, fabG (E0F26_09100), E0F26_09365.
(3) (3R)-3-Hydroxybutanoyl-[acyl-carrier protein] => But-2-enoyl-[acyl-carrier protein]. (3R)-3-Hydroxybutanoyl-[acyl-carrier protein] <=> But-2-enoyl-[acyl-carrier protein] + H2O (R04428, EC 4.2.1.59). Catalysed by 3-hydroxyacyl-[acyl-carrier protein] dehydratase / trans-2-decenoyl-[acyl-carrier protein] isomerase: fabA (E0F26_04935); 3-hydroxyacyl-[acyl-carrier-protein] dehydratase: fabZ (E0F26_11625).
(4) But-2-enoyl-[acyl-carrier protein] => Butyryl-[acp]. Butyryl-[acp] + NAD+ <=> But-2-enoyl-[acyl-carrier protein] + NADH + H+ (R04429, EC 1.3.1.9). Catalysed by enoyl-[acyl-carrier protein] reductase / trans-2-enoyl-CoA reductase (NAD+): E0F26_05585; enoyl-[acyl-carrier protein] reductase II: E0F26_00990.
(5) Butyryl-[acp] + Malonyl-[acyl-carrier protein] => 3-Oxohexanoyl-[acp]. Butyryl-[acp] + Malonyl-[acyl-carrier protein] <=> 3-Oxohexanoyl-[acp] + CO2 + Acyl-carrier protein (R04952, EC 2.3.1.179, 2.3.1.41). Catalysed by 3-oxoacyl-[acyl-carrier-protein] synthase I: E0F26_04930; 3-oxoacyl-[acyl-carrier-protein] synthase II: fabF.
(6) 3-Oxohexanoyl-[acp] => (3R)-3-Hydroxyhexanoyl-[acyl-carrier protein]. (3R)-3-Hydroxyhexanoyl-[acyl-carrier protein] + NADP+ <=> 3-Oxohexanoyl-[acp] + NADPH + H+ (R04953, EC 1.1.1.100). Catalysed by 3-oxoacyl-[acyl-carrier protein] reductase: E0F26_07545, fabG, E0F26_09365.
(7) (3R)-3-Hydroxyhexanoyl-[acyl-carrier protein] => trans-Hex-2-enoyl-[acp]. (3R)-3-Hydroxyhexanoyl-[acyl-carrier protein] <=> trans-Hex-2-enoyl-[acp] + H2O (R04954, EC 4.2.1.59). Catalysed by 3-hydroxyacyl-[acyl-carrier protein] dehydratase / trans-2-decenoyl-[acyl-carrier protein] isomerase: fabA; 3-hydroxyacyl-[acyl-carrier-protein] dehydratase: fabZ.
(8) trans-Hex-2-enoyl-[acp] => Hexanoyl-[acp]. Hexanoyl-[acp] + NAD+ <=> trans-Hex-2-enoyl-[acp] + NADH + H+ (R04955, EC 1.3.1.9). Catalysed by enoyl-[acyl-carrier protein] reductase / trans-2-enoyl-CoA reductase (NAD+): E0F26_05585; enoyl-[acyl-carrier protein] reductase II: E0F26_00990.
(9) Hexanoyl-[acp] + Malonyl-[acyl-carrier protein] => 3-Oxooctanoyl-[acp]. Hexanoyl-[acp] + Malonyl-[acyl-carrier protein] <=> 3-Oxooctanoyl-[acp] + CO2 + Acyl-carrier protein (R04957, EC 2.3.1.179, 2.3.1.41). Catalysed by 3-oxoacyl-[acyl-carrier-protein] synthase I: E0F26_04930; 3-oxoacyl-[acyl-carrier-protein] synthase II: fabF.
(10) 3-Oxooctanoyl-[acp] => (3R)-3-Hydroxyoctanoyl-[acyl-carrier protein]. (3R)-3-Hydroxyoctanoyl-[acyl-carrier protein] + NADP+ <=> 3-Oxooctanoyl-[acp] + NADPH + H+ (R04536, EC 1.1.1.100). Catalysed by 3-oxoacyl-[acyl-carrier protein] reductase: E0F26_07545, fabG, E0F26_09365.
(11) (3R)-3-Hydroxyoctanoyl-[acyl-carrier protein] => trans-Oct-2-enoyl-[acp]. (3R)-3-Hydroxyoctanoyl-[acyl-carrier protein] <=> trans-Oct-2-enoyl-[acp] + H2O (R04537, EC 4.2.1.59). Catalysed by 3-hydroxyacyl-[acyl-carrier protein] dehydratase / trans-2-decenoyl-[acyl-carrier protein] isomerase: fabA; 3-hydroxyacyl-[acyl-carrier-protein] dehydratase: fabZ.
(12) trans-Oct-2-enoyl-[acp] => Octanoyl-[acp]. Octanoyl-[acp] + NAD+ <=> trans-Oct-2-enoyl-[acp] + NADH + H+ (R04958, EC 1.3.1.9). Catalysed by enoyl-[acyl-carrier protein] reductase / trans-2-enoyl-CoA reductase (NAD+): E0F26_05585; enoyl-[acyl-carrier protein] reductase II: E0F26_00990.
(13) Octanoyl-[acp] + Malonyl-[acyl-carrier protein] => 3-Oxodecanoyl-[acp]. Octanoyl-[acp] + Malonyl-[acyl-carrier protein] <=> 3-Oxodecanoyl-[acp] + CO2 + Acyl-carrier protein (R04960, EC 2.3.1.179, 2.3.1.41). Catalysed by 3-oxoacyl-[acyl-carrier-protein] synthase I: E0F26_04930; 3-oxoacyl-[acyl-carrier-protein] synthase II: fabF.
(14) 3-Oxodecanoyl-[acp] => (3R)-3-Hydroxydecanoyl-[acyl-carrier protein]. (3R)-3-Hydroxydecanoyl-[acyl-carrier protein] + NADP+ <=> 3-Oxodecanoyl-[acp] + NADPH (R04534, EC 1.1.1.100). Catalysed by 3-oxoacyl-[acyl-carrier protein] reductase: E0F26_07545, fabG, E0F26_09365.
(15) (3R)-3-Hydroxydecanoyl-[acyl-carrier protein] => trans-Dec-2-enoyl-[acp]. (3R)-3-Hydroxydecanoyl-[acyl-carrier protein] <=> trans-Dec-2-enoyl-[acp] + H2O (R04535, EC 4.2.1.59). Catalysed by 3-hydroxyacyl-[acyl-carrier protein] dehydratase / trans-2-decenoyl-[acyl-carrier protein] isomerase: fabA; 3-hydroxyacyl-[acyl-carrier-protein] dehydratase: fabZ.
(16) trans-Dec-2-enoyl-[acp] => Decanoyl-[acp]. Decanoyl-[acp] + NAD+ <=> trans-Dec-2-enoyl-[acp] + NADH + H+ (R04961, EC 1.3.1.9). Catalysed by enoyl-[acyl-carrier protein] reductase / trans-2-enoyl-CoA reductase (NAD+): E0F26_05585; enoyl-[acyl-carrier protein] reductase II: E0F26_00990.
(17) Decanoyl-[acp] + Malonyl-[acyl-carrier protein] => 3-Oxododecanoyl-[acp]. Decanoyl-[acp] + Malonyl-[acyl-carrier protein] <=> 3-Oxododecanoyl-[acp] + CO2 + Acyl-carrier protein (R04963, EC 2.3.1.179, 2.3.1.41). Catalysed by 3-oxoacyl-[acyl-carrier-protein] synthase I: E0F26_04930; 3-oxoacyl-[acyl-carrier-protein] synthase II: fabF.
(18) 3-Oxododecanoyl-[acp] => (3R)-3-Hydroxydodecanoyl-[acyl-carrier protein]. (3R)-3-Hydroxydodecanoyl-[acyl-carrier protein] + NADP+ <=> 3-Oxododecanoyl-[acp] + NADPH + H+ (R04964, EC 1.1.1.100). Catalysed by 3-oxoacyl-[acyl-carrier protein] reductase: E0F26_07545, fabG, E0F26_09365.
(19) (3R)-3-Hydroxydodecanoyl-[acyl-carrier protein] => trans-Dodec-2-enoyl-[acp]. (3R)-3-Hydroxydodecanoyl-[acyl-carrier protein] <=> trans-Dodec-2-enoyl-[acp] + H2O (R04965, EC 4.2.1.59). Catalysed by 3-hydroxyacyl-[acyl-carrier protein] dehydratase / trans-2-decenoyl-[acyl-carrier protein] isomerase: fabA; 3-hydroxyacyl-[acyl-carrier-protein] dehydratase: fabZ.
(20) trans-Dodec-2-enoyl-[acp] => Dodecanoyl-[acyl-carrier protein]. Dodecanoyl-[acyl-carrier protein] + NAD+ <=> trans-Dodec-2-enoyl-[acp] + NADH + H+ (R04724, EC 1.3.1.9). Catalysed by enoyl-[acyl-carrier protein] reductase / trans-2-enoyl-CoA reductase (NAD+): E0F26_05585; enoyl-[acyl-carrier protein] reductase II: E0F26_00990.
(21) Dodecanoyl-[acyl-carrier protein] + Malonyl-[acyl-carrier protein] => 3-Oxotetradecanoyl-[acp]. Dodecanoyl-[acyl-carrier protein] + Malonyl-[acyl-carrier protein] <=> 3-Oxotetradecanoyl-[acp] + CO2 + Acyl-carrier protein (R04726, EC 2.3.1.179, 2.3.1.41). Catalysed by 3-oxoacyl-[acyl-carrier-protein] synthase I: E0F26_04930; 3-oxoacyl-[acyl-carrier-protein] synthase II: fabF.
(22) 3-Oxotetradecanoyl-[acp] => (3R)-3-Hydroxytetradecanoyl-[acyl-carrier protein]. (3R)-3-Hydroxytetradecanoyl-[acyl-carrier protein] + NADP+ <=> 3-Oxotetradecanoyl-[acp] + NADPH + H+ (R04566, EC 1.1.1.100). Catalysed by 3-oxoacyl-[acyl-carrier protein] reductase: E0F26_07545, fabG, E0F26_09365.
(23) (3R)-3-Hydroxytetradecanoyl-[acyl-carrier protein] => trans-Tetradec-2-enoyl-[acp]. (3R)-3-Hydroxytetradecanoyl-[acyl-carrier protein] <=> trans-Tetradec-2-enoyl-[acp] + H2O (R04568, EC 4.2.1.59). Catalysed by 3-hydroxyacyl-[acyl-carrier protein] dehydratase / trans-2-decenoyl-[acyl-carrier protein] isomerase: fabA; 3-hydroxyacyl-[acyl-carrier-protein] dehydratase: fabZ.
(24) trans-Tetradec-2-enoyl-[acp] => Tetradecanoyl-[acp]. Tetradecanoyl-[acp] + NAD+ <=> trans-Tetradec-2-enoyl-[acp] + NADH + H+ (R04966, EC 1.3.1.9). Catalysed by enoyl-[acyl-carrier protein] reductase / trans-2-enoyl-CoA reductase (NAD+): E0F26_05585; enoyl-[acyl-carrier protein] reductase II: E0F26_00990.
(25) Tetradecanoyl-[acp] + Malonyl-[acyl-carrier protein] => 3-Oxohexadecanoyl-[acp]. Tetradecanoyl-[acp] + Malonyl-[acyl-carrier protein] <=> 3-Oxohexadecanoyl-[acp] + CO2 + Acyl-carrier protein (R04968, EC 2.3.1.179, 2.3.1.41). Catalysed by 3-oxoacyl-[acyl-carrier-protein] synthase I: E0F26_04930; 3-oxoacyl-[acyl-carrier-protein] synthase II: fabF.
(26) 3-Oxohexadecanoyl-[acp] => (3R)-3-Hydroxypalmitoyl-[acyl-carrier protein]. (3R)-3-Hydroxypalmitoyl-[acyl-carrier protein] + NADP+ <=> 3-Oxohexadecanoyl-[acp] + NADPH + H+ (R04543, EC 1.1.1.100). Catalysed by 3-oxoacyl-[acyl-carrier protein] reductase: E0F26_07545, fabG, E0F26_09365.
(27) (3R)-3-Hydroxypalmitoyl-[acyl-carrier protein] => trans-Hexadec-2-enoyl-[acp]. (3R)-3-Hydroxypalmitoyl-[acyl-carrier protein] <=> trans-Hexadec-2-enoyl-[acp] + H2O (R04544, EC 4.2.1.59). Catalysed by 3-hydroxyacyl-[acyl-carrier protein] dehydratase / trans-2-decenoyl-[acyl-carrier protein] isomerase: fabA; 3-hydroxyacyl-[acyl-carrier-protein] dehydratase: fabZ.
(28) trans-Hexadec-2-enoyl-[acp] => Hexadecanoyl-[acp]. Hexadecanoyl-[acp] + NAD+ <=> trans-Hexadec-2-enoyl-[acp] + NADH + H+ (R04969, EC 1.3.1.9). Catalysed by enoyl-[acyl-carrier protein] reductase / trans-2-enoyl-CoA reductase (NAD+): E0F26_05585; enoyl-[acyl-carrier protein] reductase II: E0F26_00990.

beta-Oxidation (module M00087, complete in this genome)
(1) Palmitoyl-CoA => trans-Hexadec-2-enoyl-CoA. Palmitoyl-CoA + FAD <=> trans-Hexadec-2-enoyl-CoA + FADH2 (R01279, EC 1.3.8.7, 1.3.8.8). Catalysed by acyl-CoA dehydrogenase: E0F26_00460, E0F26_01920, E0F26_04470, E0F26_05005, E0F26_07120, E0F26_07240, E0F26_08215, E0F26_08945; long-chain-acyl-CoA dehydrogenase: E0F26_10115, E0F26_10315.
(2) trans-Hexadec-2-enoyl-CoA <=> (S)-3-Hydroxyhexadecanoyl-CoA. (S)-3-Hydroxyhexadecanoyl-CoA <=> trans-Hexadec-2-enoyl-CoA + H2O (R04738, EC 4.2.1.17). Catalysed by 3-hydroxyacyl-CoA dehydrogenase / enoyl-CoA hydratase / 3-hydroxybutyryl-CoA epimerase: E0F26_06935; enoyl-CoA hydratase: E0F26_05115.
(3) (S)-3-Hydroxyhexadecanoyl-CoA <=> 3-Oxopalmitoyl-CoA. (S)-3-Hydroxyhexadecanoyl-CoA + NAD+ <=> 3-Oxopalmitoyl-CoA + NADH + H+ (R04737, EC 1.1.1.35). Catalysed by 3-hydroxyacyl-CoA dehydrogenase / enoyl-CoA hydratase / 3-hydroxybutyryl-CoA epimerase: E0F26_06935; 3-hydroxyacyl-CoA dehydrogenase: E0F26_10090.
(4) 3-Oxopalmitoyl-CoA <=> Tetradecanoyl-CoA + Acetyl-CoA. Tetradecanoyl-CoA + Acetyl-CoA <=> CoA + 3-Oxopalmitoyl-CoA (R03991, EC 2.3.1.16). Catalysed by acetyl-CoA acyltransferase: E0F26_00445, E0F26_01265, E0F26_07525, E0F26_07560.
(5) Tetradecanoyl-CoA => trans-Tetradec-2-enoyl-CoA. Tetradecanoyl-CoA + FAD <=> trans-Tetradec-2-enoyl-CoA + FADH2 (R03990, EC 1.3.8.7, 1.3.8.8). Catalysed by acyl-CoA dehydrogenase: E0F26_00460, E0F26_01920, E0F26_04470, E0F26_05005, E0F26_07120, E0F26_07240, E0F26_08215, E0F26_08945; long-chain-acyl-CoA dehydrogenase: E0F26_10115, E0F26_10315.
(6) trans-Tetradec-2-enoyl-CoA <=> (S)-3-Hydroxytetradecanoyl-CoA. (S)-3-Hydroxytetradecanoyl-CoA <=> trans-Tetradec-2-enoyl-CoA + H2O (R04740, EC 4.2.1.17). Catalysed by 3-hydroxyacyl-CoA dehydrogenase / enoyl-CoA hydratase / 3-hydroxybutyryl-CoA epimerase: E0F26_06935; enoyl-CoA hydratase: E0F26_05115.
(7) (S)-3-Hydroxytetradecanoyl-CoA <=> 3-Oxotetradecanoyl-CoA. (S)-3-Hydroxytetradecanoyl-CoA + NAD+ <=> 3-Oxotetradecanoyl-CoA + NADH (R04739, EC 1.1.1.35). Catalysed by 3-hydroxyacyl-CoA dehydrogenase / enoyl-CoA hydratase / 3-hydroxybutyryl-CoA epimerase: E0F26_06935; 3-hydroxyacyl-CoA dehydrogenase: E0F26_10090.
(8) 3-Oxotetradecanoyl-CoA <=> Lauroyl-CoA + Acetyl-CoA. Lauroyl-CoA + Acetyl-CoA <=> CoA + 3-Oxotetradecanoyl-CoA (R03858, EC 2.3.1.16). Catalysed by acetyl-CoA acyltransferase: E0F26_00445, E0F26_01265, E0F26_07525, E0F26_07560.
(9) Lauroyl-CoA => 2-trans-Dodecenoyl-CoA. Lauroyl-CoA + FAD <=> 2-trans-Dodecenoyl-CoA + FADH2 (R03857, EC 1.3.8.7, 1.3.8.8). Catalysed by acyl-CoA dehydrogenase: E0F26_00460, E0F26_01920, E0F26_04470, E0F26_05005, E0F26_07120, E0F26_07240, E0F26_08215, E0F26_08945; long-chain-acyl-CoA dehydrogenase: E0F26_10115, E0F26_10315.
(10) 2-trans-Dodecenoyl-CoA <=> (S)-3-Hydroxydodecanoyl-CoA. (S)-3-Hydroxydodecanoyl-CoA <=> 2-trans-Dodecenoyl-CoA + H2O (R04170, EC 4.2.1.17). Catalysed by 3-hydroxyacyl-CoA dehydrogenase / enoyl-CoA hydratase / 3-hydroxybutyryl-CoA epimerase: E0F26_06935; enoyl-CoA hydratase: E0F26_05115.
(11) (S)-3-Hydroxydodecanoyl-CoA <=> 3-Oxododecanoyl-CoA. (S)-3-Hydroxydodecanoyl-CoA + NAD+ <=> 3-Oxododecanoyl-CoA + NADH + H+ (R04741, EC 1.1.1.35). Catalysed by 3-hydroxyacyl-CoA dehydrogenase / enoyl-CoA hydratase / 3-hydroxybutyryl-CoA epimerase: E0F26_06935; 3-hydroxyacyl-CoA dehydrogenase: E0F26_10090.
(12) 3-Oxododecanoyl-CoA <=> Decanoyl-CoA + Acetyl-CoA. Decanoyl-CoA + Acetyl-CoA <=> CoA + 3-Oxododecanoyl-CoA (R04742, EC 2.3.1.16). Catalysed by acetyl-CoA acyltransferase: E0F26_00445, E0F26_01265, E0F26_07525, E0F26_07560.
(13) Decanoyl-CoA => trans-Dec-2-enoyl-CoA. Decanoyl-CoA + FAD <=> trans-Dec-2-enoyl-CoA + FADH2 (R04754, EC 1.3.8.7, 1.3.8.8). Catalysed by acyl-CoA dehydrogenase: E0F26_00460, E0F26_01920, E0F26_04470, E0F26_05005, E0F26_07120, E0F26_07240, E0F26_08215, E0F26_08945; long-chain-acyl-CoA dehydrogenase: E0F26_10115, E0F26_10315.
(14) trans-Dec-2-enoyl-CoA <=> (S)-Hydroxydecanoyl-CoA. (S)-Hydroxydecanoyl-CoA <=> trans-Dec-2-enoyl-CoA + H2O (R04744, EC 4.2.1.17). Catalysed by 3-hydroxyacyl-CoA dehydrogenase / enoyl-CoA hydratase / 3-hydroxybutyryl-CoA epimerase: E0F26_06935; enoyl-CoA hydratase: E0F26_05115.
(15) (S)-Hydroxydecanoyl-CoA <=> 3-Oxodecanoyl-CoA. (S)-Hydroxydecanoyl-CoA + NAD+ <=> 3-Oxodecanoyl-CoA + NADH + H+ (R04743, EC 1.1.1.35). Catalysed by 3-hydroxyacyl-CoA dehydrogenase: E0F26_10090.
(16) 3-Oxodecanoyl-CoA <=> Octanoyl-CoA + Acetyl-CoA. Octanoyl-CoA + Acetyl-CoA <=> CoA + 3-Oxodecanoyl-CoA (R03778, EC 2.3.1.16). Catalysed by acetyl-CoA acyltransferase: E0F26_00445, E0F26_01265, E0F26_07525, E0F26_07560.
(17) Octanoyl-CoA => trans-Oct-2-enoyl-CoA. Octanoyl-CoA + FAD <=> trans-Oct-2-enoyl-CoA + FADH2 (R03777, EC 1.3.8.7, 1.3.8.8). Catalysed by acyl-CoA dehydrogenase: E0F26_00460, E0F26_01920, E0F26_04470, E0F26_05005, E0F26_07120, E0F26_07240, E0F26_08215, E0F26_08945; long-chain-acyl-CoA dehydrogenase: E0F26_10115, E0F26_10315.
(18) trans-Oct-2-enoyl-CoA <=> (S)-3-Hydroxyoctanoyl-CoA. (S)-3-Hydroxyoctanoyl-CoA <=> trans-Oct-2-enoyl-CoA + H2O (R04746, EC 4.2.1.17). Catalysed by 3-hydroxyacyl-CoA dehydrogenase / enoyl-CoA hydratase / 3-hydroxybutyryl-CoA epimerase: E0F26_06935; enoyl-CoA hydratase: E0F26_05115.
(19) (S)-3-Hydroxyoctanoyl-CoA <=> 3-Oxooctanoyl-CoA. (S)-3-Hydroxyoctanoyl-CoA + NAD+ <=> 3-Oxooctanoyl-CoA + NADH + H+ (R04745, EC 1.1.1.35). Catalysed by 3-hydroxyacyl-CoA dehydrogenase / enoyl-CoA hydratase / 3-hydroxybutyryl-CoA epimerase: E0F26_06935; 3-hydroxyacyl-CoA dehydrogenase: E0F26_10090.
(20) 3-Oxooctanoyl-CoA <=> Hexanoyl-CoA + Acetyl-CoA. Hexanoyl-CoA + Acetyl-CoA <=> CoA + 3-Oxooctanoyl-CoA (R04747, EC 2.3.1.16). Catalysed by acetyl-CoA acyltransferase: E0F26_00445, E0F26_01265, E0F26_07525, E0F26_07560.
(21) Hexanoyl-CoA => trans-Hex-2-enoyl-CoA. Hexanoyl-CoA + FAD <=> trans-Hex-2-enoyl-CoA + FADH2 (R04751, EC 1.3.8.7, 1.3.8.8). Catalysed by acyl-CoA dehydrogenase: E0F26_00460, E0F26_01920, E0F26_04470, E0F26_05005, E0F26_07120, E0F26_07240, E0F26_08215, E0F26_08945; long-chain-acyl-CoA dehydrogenase: E0F26_10115, E0F26_10315.
(22) trans-Hex-2-enoyl-CoA <=> (S)-Hydroxyhexanoyl-CoA. (S)-Hydroxyhexanoyl-CoA <=> trans-Hex-2-enoyl-CoA + H2O (R04749, EC 4.2.1.17). Catalysed by 3-hydroxyacyl-CoA dehydrogenase / enoyl-CoA hydratase / 3-hydroxybutyryl-CoA epimerase: E0F26_06935.
(23) (S)-Hydroxyhexanoyl-CoA <=> 3-Oxohexanoyl-CoA. (S)-Hydroxyhexanoyl-CoA + NAD+ <=> 3-Oxohexanoyl-CoA + NADH + H+ (R04748, EC 1.1.1.35). Catalysed by 3-hydroxyacyl-CoA dehydrogenase / enoyl-CoA hydratase / 3-hydroxybutyryl-CoA epimerase: E0F26_06935; 3-hydroxyacyl-CoA dehydrogenase: E0F26_10090.
(24) 3-Oxohexanoyl-CoA <=> Butanoyl-CoA + Acetyl-CoA. Acetyl-CoA + Butanoyl-CoA <=> CoA + 3-Oxohexanoyl-CoA (R01177, EC 2.3.1.16, 2.3.1.9). Catalysed by acetyl-CoA C-acetyltransferase: E0F26_00445, E0F26_00525, E0F26_00530, E0F26_01265, E0F26_04960, E0F26_06930, E0F26_07525, E0F26_09965, E0F26_10655; acetyl-CoA acyltransferase: E0F26_00445, E0F26_01265, E0F26_07525, E0F26_07560.
(25) Butanoyl-CoA <=> Crotonoyl-CoA. Butanoyl-CoA + FAD <=> FADH2 + Crotonoyl-CoA (R01175, EC 1.3.8.7). Catalysed by acyl-CoA dehydrogenase: E0F26_00460, E0F26_01920, E0F26_04470, E0F26_05005, E0F26_07120, E0F26_07240, E0F26_08215, E0F26_08945.
(26) Crotonoyl-CoA <=> (S)-3-Hydroxybutanoyl-CoA. (S)-3-Hydroxybutanoyl-CoA <=> Crotonoyl-CoA + H2O (R03026, EC 4.2.1.17). Catalysed by 3-hydroxyacyl-CoA dehydrogenase / enoyl-CoA hydratase / 3-hydroxybutyryl-CoA epimerase: E0F26_06935; enoyl-CoA hydratase: E0F26_05115.
(27) (S)-3-Hydroxybutanoyl-CoA <=> Acetoacetyl-CoA. (S)-3-Hydroxybutanoyl-CoA + NAD+ <=> Acetoacetyl-CoA + NADH + H+ (R01975, EC 1.1.1.35). Catalysed by 3-hydroxyacyl-CoA dehydrogenase / enoyl-CoA hydratase / 3-hydroxybutyryl-CoA epimerase: E0F26_06935; 3-hydroxyacyl-CoA dehydrogenase: E0F26_10090.
(28) Acetoacetyl-CoA <=> Acetyl-CoA. 2 Acetyl-CoA <=> CoA + Acetoacetyl-CoA (R00238, EC 2.3.1.16, 2.3.1.9). Catalysed by acetyl-CoA C-acetyltransferase: E0F26_00445, E0F26_00525, E0F26_00530, E0F26_01265, E0F26_04960, E0F26_06930, E0F26_07525, E0F26_09965, E0F26_10655; acetyl-CoA acyltransferase: E0F26_00445, E0F26_01265, E0F26_07525, E0F26_07560.

Fatty acid biosynthesis, initiation (module M00082, complete in this genome)
(1) Acetyl-CoA => Malonyl-CoA. ATP + Acetyl-CoA + HCO3- <=> ADP + Orthophosphate + Malonyl-CoA (R00742, EC 6.4.1.2). Catalysed by acetyl-CoA carboxylase, biotin carboxylase subunit: accC (E0F26_04095); acetyl-CoA carboxylase carboxyl transferase subunit alpha: E0F26_07775; acetyl-CoA carboxylase carboxyl transferase subunit beta: E0F26_08360; acetyl-CoA carboxylase biotin carboxyl carrier protein: E0F26_01555, E0F26_04090.
(2) Malonyl-CoA => Malonyl-[acyl-carrier protein]. Malonyl-CoA + Acyl-carrier protein <=> CoA + Malonyl-[acyl-carrier protein] (R01626, EC 2.3.1.39). Catalysed by [acyl-carrier-protein] S-malonyltransferase: fabD (E0F26_09105).
(3) From the substrate of step 1: Acetyl-CoA => Acetyl-[acyl-carrier protein]. Reaction R01624. No gene is listed for this step.
(4) Acetyl-[acyl-carrier protein] + Malonyl-[acyl-carrier protein] => Acetoacetyl-[acp]. Reaction R04355 (E0F26_04930, fabF), as in step 1 of module M00083.
* Alternative to steps 3-4: Acetyl-CoA + Malonyl-[acyl-carrier protein] => Acetoacetyl-[acp]. Acetyl-CoA + Malonyl-[acyl-carrier protein] <=> Acetoacetyl-[acp] + CoA + CO2 (R10707, EC 2.3.1.180). Catalysed by acetoacetyl-[acyl-carrier protein] synthase: E0F26_10645.

Further reactions
* Hexadecanoic acid => Palmitoyl-CoA. ATP + Hexadecanoic acid + CoA <=> AMP + Palmitoyl-CoA + Diphosphate (R01280, EC 6.2.1.3). Catalysed by long-chain-fatty-acid---CoA ligase: E0F26_01075, E0F26_04415, E0F26_10870.
* Hexadecanoyl-[acp] => 3-Oxostearoyl-[acp]. Hexadecanoyl-[acp] + Malonyl-[acyl-carrier protein] <=> 3-Oxostearoyl-[acp] + Acyl-carrier protein + CO2 (R07762, EC 2.3.1.179, 2.3.1.41). Catalysed by 3-oxoacyl-[acyl-carrier-protein] synthase I: E0F26_04930; 3-oxoacyl-[acyl-carrier-protein] synthase II: fabF.
* 3-Oxostearoyl-[acp] => (3R)-3-Hydroxyoctadecanoyl-[acyl-carrier protein]. 3-Oxostearoyl-[acp] + NADPH + H+ <=> (3R)-3-Hydroxyoctadecanoyl-[acyl-carrier protein] + NADP+ (R07763, EC 1.1.1.100). Catalysed by 3-oxoacyl-[acyl-carrier protein] reductase: E0F26_07545, fabG, E0F26_09365.
* (3R)-3-Hydroxyoctadecanoyl-[acyl-carrier protein] => (2E)-Octadecenoyl-[acp]. (3R)-3-Hydroxyoctadecanoyl-[acyl-carrier protein] <=> (2E)-Octadecenoyl-[acp] + H2O (R07764, EC 2.3.1.-, 4.2.1.-). Catalysed by 3-hydroxyacyl-[acyl-carrier-protein] dehydratase: fabZ.
* (2E)-Octadecenoyl-[acp] => Octadecanoyl-[acyl-carrier protein]. (2E)-Octadecenoyl-[acp] + NADH + H+ <=> Octadecanoyl-[acyl-carrier protein] + NAD+ (R07765, EC 1.3.1.9). Catalysed by enoyl-[acyl-carrier protein] reductase II: E0F26_00990.
* Links Stearoyl-CoA and Oleoyl-CoA. Stearoyl-CoA + 2 Ferrocytochrome b5 + Oxygen + 2 H+ <=> Oleoyl-CoA + 2 Ferricytochrome b5 + 2 H2O (R02222, EC 1.14.19.1). Catalysed by stearoyl-CoA desaturase (Delta-9 desaturase): E0F26_11260.
* Malonate => Malonyl-CoA. ATP + Malonate + CoA <=> AMP + Diphosphate + Malonyl-CoA (R12300, EC 6.2.1.76, 6.2.1.-). Catalysed by malonyl-CoA/methylmalonyl-CoA synthetase: E0F26_07155.

Modules complete in this genome
* beta-Oxidation, acyl-CoA synthesis (M00086)
* Fatty acid biosynthesis, initiation (M00082)
* Fatty acid biosynthesis, elongation (M00083)
* beta-Oxidation (M00087)
